blankName (saracardoso/Metabolic_Models): Beta oxidation of di-unsaturated fatty acids (n-6) (peroxisomal)
Organism: Homo sapiens
19 reactions and 11 genes.

reaction | equation | compartment | EC | gene rule | PMID
MAR03301 | linoleoyl-CoA + O2 => H2O2 + trans,cis,cis-2,9,12-octadecatrienoyl-CoA | peroxisome | 1.3.3.6 | ACOX3 or ACOX1 | 8973539, 10407780, 11356167
MAR03302 | H2O + trans,cis,cis-2,9,12-octadecatrienoyl-CoA => (3S)-3-hydroxylinoleoyl-CoA | peroxisome | 4.2.1.17 | HADHA and EHHADH and ECI1 and ECI2 | 9920399, 10407780, 7923814, 9568246
MAR03304 | (3S)-3-hydroxylinoleoyl-CoA + NAD+ => 3-oxolinoleoyl-CoA + H+ + NADH | peroxisome | 1.1.1.35, 1.1.1.211 | ACAA1 and EHHADH and HSD17B4 | 7846063
MAR03305 | 3-oxolinoleoyl-CoA + CoA => acetyl-CoA + cis,cis-palmito-7,10-dienoyl-CoA | peroxisome | 2.3.1.16 | ACAA1 and MYO5B | 10407780, 9920399, 7923814, 9568246
MAR03306 | cis,cis-palmito-7,10-dienoyl-CoA + O2 => H2O2 + trans,cis,cis-2,7,10-hexadecatrienoyl-CoA | peroxisome | 1.3.3.6 | ACOX3 or ACOX1 | 8973539, 10407780, 11356167
MAR03307 | H2O + trans,cis,cis-2,7,10-hexadecatrienoyl-CoA => (3S)-3-hydroxy-cis,cis-palmito-7,10-dienoyl-CoA | peroxisome | 4.2.1.17 | HADHA and EHHADH and ECI1 and ECI2 | 9920399, 9568246, 7923814, 10407780, 7775433, 10407780
MAR03309 | (3S)-3-hydroxy-cis,cis-palmito-7,10-dienoyl-CoA + NAD+ => 3-oxo-cis,cis-7,10-hexadecadienoyl-CoA + H+ + NADH | peroxisome | 1.1.1.35, 1.1.1.211 | ACAA1 and EHHADH and HSD17B4 | 10407780, 7775433
MAR03310 | 3-oxo-cis,cis-7,10-hexadecadienoyl-CoA + CoA => acetyl-CoA + cis,cis-myristo-5,8-dienoyl-CoA | peroxisome | 2.3.1.16 | ACAA1 and MYO5B | 10407780, 9568246, 7923814, 9920399, 7775433, 10407780
MAR03311 | cis,cis-myristo-5,8-dienoyl-CoA + O2 => H2O2 + trans-2-cis,cis-5,8-tetradecatrienoyl-CoA | peroxisome | 1.3.3.6 | ACOX3 or ACOX1 | 8973539, 10407780, 11356167
MAR03312 | H2O + trans-2-cis,cis-5,8-tetradecatrienoyl-CoA => 3(S)-hydroxy-(5Z,8Z)-tetradecadienoyl-CoA | peroxisome | 4.2.1.17 | HADHA and EHHADH and ECI1 and ECI2 | 9920399, 10407780, 7923814, 9568246
MAR03314 | 3(S)-hydroxy-(5Z,8Z)-tetradecadienoyl-CoA + NAD+ => 3-oxo-cis,cis-5,8-tetradecadienoyl-CoA + H+ + NADH | peroxisome | 1.1.1.35, 1.1.1.211 | ACAA1 and EHHADH and HSD17B4 | 11451959
MAR03315 | 3-oxo-cis,cis-5,8-tetradecadienoyl-CoA + CoA => acetyl-CoA + cis,cis-3,6-dodecadienoyl-CoA | peroxisome | 2.3.1.16 | ACAA1 and MYO5B | 10407780, 9920399, 7923814, 9568246
MAR03316 | cis,cis-3,6-dodecadienoyl-CoA => trans,cis-lauro-2,6-dienoyl-CoA | peroxisome | 5.3.3.8 | HADHA and EHHADH and ECI1 and ECI2 | 10407780
MAR03317 | H2O + trans,cis-lauro-2,6-dienoyl-CoA => (3S)-3-hydroxydodec-cis-6-enoyl-CoA | peroxisome | 4.2.1.17 | HADHA and EHHADH and ECI1 and ECI2 | 9920399, 10407780, 7923814, 9568246
MAR03319 | (3S)-3-hydroxydodec-cis-6-enoyl-CoA + NAD+ => 3-oxolaur-6-cis-enoyl-CoA + H+ + NADH | peroxisome | 1.1.1.35, 1.1.1.211 | ACAA1 and EHHADH and HSD17B4 | -
MAR03320 | 3-oxolaur-6-cis-enoyl-CoA + CoA => 4-cis-decenoyl-CoA + acetyl-CoA | peroxisome | 2.3.1.16 | ACAA1 and MYO5B | 7923814, 9920399, 10407780, 9568246
MAR03321 | 4-cis-decenoyl-CoA => 2-trans-4-cis-decadienoyl-CoA + 2 H+ | peroxisome | 1.3.3.6 | ACOX3 or ACOX1 | 8973539, 10407780, 11356167 Closed in the default model.
MAR03322 | 2-trans-4-cis-decadienoyl-CoA + H+ + NADH => NAD+ + trans-3-decenoyl-CoA | peroxisome | 1.3.1.34 | DECR1 or DECR2 | 7775433, 11356164
MAR03323 | (2E)-decenoyl-CoA <=> trans-3-decenoyl-CoA | peroxisome | 5.3.3.8 | HADHA and EHHADH and ECI1 and ECI2 | -